Pathway: Metabolic pathways - Streptomyces cathayae (part 1 of 5)
KEGG pathway scay01100
Organism: Streptomyces cathayae (Prokaryotes > Bacteria > Actinomycetota > Streptomyces)
Derived from the reference map by orthology, which does not show that the pathway is active here.
Only part of this genome's gene assignments is listed here.
Class: Pathway map

[Valine/isoleucine biosynthesis, pyruvate => valine / 2-oxobutanoate => isoleucine (module M00019, complete in this genome)]
1) Pyruvate <=> (S)-2-Acetolactate. (S)-2-Acetolactate + CO2 <=> 2 Pyruvate (R00226, EC 2.2.1.6). Catalysed by acetolactate synthase I/III small subunit: ilvN (PYS65_10835).
2) (S)-2-Acetolactate <=> 3-Hydroxy-3-methyl-2-oxobutanoic acid (R05071, EC 1.1.1.86). Catalysed by ketol-acid reductoisomerase: ilvC (PYS65_10830).
3) 3-Hydroxy-3-methyl-2-oxobutanoic acid => (R)-2,3-Dihydroxy-3-methylbutanoate. (R)-2,3-Dihydroxy-3-methylbutanoate + NADP+ <=> 3-Hydroxy-3-methyl-2-oxobutanoic acid + NADPH + H+ (R04440, EC 1.1.1.86). Catalysed by ketol-acid reductoisomerase: ilvC.
- Alternative to steps 2-3: (S)-2-Acetolactate => (R)-2,3-Dihydroxy-3-methylbutanoate. (R)-2,3-Dihydroxy-3-methylbutanoate + NADP+ <=> (S)-2-Acetolactate + NADPH + H+ (R04439, EC 1.1.1.86). Catalysed by ketol-acid reductoisomerase: ilvC.
4) (R)-2,3-Dihydroxy-3-methylbutanoate <=> 3-Methyl-2-oxobutanoic acid. (R)-2,3-Dihydroxy-3-methylbutanoate <=> 3-Methyl-2-oxobutanoic acid + H2O (R04441, EC 4.2.1.9). Catalysed by dihydroxy-acid dehydratase: ilvD (PYS65_15850).
5) 3-Methyl-2-oxobutanoic acid <=> L-Valine. Reaction R01214.
6) New starting compound: 2-Oxobutanoate <=> (S)-2-Aceto-2-hydroxybutanoate. Pyruvate + 2-Oxobutanoate <=> (S)-2-Aceto-2-hydroxybutanoate + CO2 (R08648, EC 2.2.1.6). Catalysed by acetolactate synthase I/III small subunit: ilvN.
7) (S)-2-Aceto-2-hydroxybutanoate <=> (R)-3-Hydroxy-3-methyl-2-oxopentanoate (R05069, EC 1.1.1.86). Catalysed by ketol-acid reductoisomerase: ilvC.
8) (R)-3-Hydroxy-3-methyl-2-oxopentanoate => (R)-2,3-Dihydroxy-3-methylpentanoate. (R)-2,3-Dihydroxy-3-methylpentanoate + NADP+ <=> (R)-3-Hydroxy-3-methyl-2-oxopentanoate + NADPH + H+ (R05068, EC 1.1.1.86). Catalysed by ketol-acid reductoisomerase: ilvC.
9) (R)-2,3-Dihydroxy-3-methylpentanoate <=> (S)-3-Methyl-2-oxopentanoic acid. (R)-2,3-Dihydroxy-3-methylpentanoate <=> (S)-3-Methyl-2-oxopentanoic acid + H2O (R05070, EC 4.2.1.9). Catalysed by dihydroxy-acid dehydratase: ilvD.
10) (S)-3-Methyl-2-oxopentanoic acid <=> L-Isoleucine. Reaction R02199.

[De novo purine biosynthesis, PRPP + glutamine => IMP (module M00048, complete in this genome)]
1) 5-Phospho-alpha-D-ribose 1-diphosphate + L-Glutamine <=> 5-Phosphoribosylamine. 5-Phosphoribosylamine + Diphosphate + L-Glutamate <=> L-Glutamine + 5-Phospho-alpha-D-ribose 1-diphosphate + H2O (R01072, EC 2.4.2.14). Catalysed by amidophosphoribosyltransferase: purF (PYS65_19025).
2) 5-Phosphoribosylamine <=> 5'-Phosphoribosylglycinamide. ATP + 5-Phosphoribosylamine + Glycine <=> ADP + Orthophosphate + 5'-Phosphoribosylglycinamide (R04144, EC 6.3.4.13). Catalysed by phosphoribosylamine---glycine ligase: purD (PYS65_18930).
3) 5'-Phosphoribosylglycinamide <=> 5'-Phosphoribosyl-N-formylglycinamide. 10-Formyltetrahydrofolate + 5'-Phosphoribosylglycinamide <=> Tetrahydrofolate + 5'-Phosphoribosyl-N-formylglycinamide (R04325, EC 2.1.2.2). Catalysed by phosphoribosylglycinamide formyltransferase 1: purN (PYS65_14290).
4) 5'-Phosphoribosyl-N-formylglycinamide <=> 2-(Formamido)-N1-(5'-phosphoribosyl)acetamidine. ATP + 5'-Phosphoribosyl-N-formylglycinamide + L-Glutamine + H2O <=> ADP + Orthophosphate + 2-(Formamido)-N1-(5'-phosphoribosyl)acetamidine + L-Glutamate (R04463, EC 6.3.5.3). Catalysed by phosphoribosylformylglycinamidine synthase subunit PurS: purS (PYS65_18990); phosphoribosylformylglycinamidine synthase subunit PurQ / glutaminase: purQ (PYS65_18995); phosphoribosylformylglycinamidine synthase subunit PurL: purL (PYS65_19000).
5) 2-(Formamido)-N1-(5'-phosphoribosyl)acetamidine <=> Aminoimidazole ribotide. ATP + 2-(Formamido)-N1-(5'-phosphoribosyl)acetamidine <=> ADP + Orthophosphate + Aminoimidazole ribotide (R04208, EC 6.3.3.1). Catalysed by phosphoribosylformylglycinamidine cyclo-ligase: purM (PYS65_19030).
6) Aminoimidazole ribotide <=> 5-Carboxyamino-1-(5-phospho-D-ribosyl)imidazole. Reaction R07404.
7) 5-Carboxyamino-1-(5-phospho-D-ribosyl)imidazole <=> 1-(5-Phospho-D-ribosyl)-5-amino-4-imidazolecarboxylate (R07405, EC 5.4.99.18). Catalysed by 5-(carboxyamino)imidazole ribonucleotide mutase: purE (PYS65_21670).
8) 1-(5-Phospho-D-ribosyl)-5-amino-4-imidazolecarboxylate <=> 1-(5'-Phosphoribosyl)-5-amino-4-(N-succinocarboxamide)-imidazole. Reaction R04591.
9) 1-(5'-Phosphoribosyl)-5-amino-4-(N-succinocarboxamide)-imidazole <=> 1-(5'-Phosphoribosyl)-5-amino-4-imidazolecarboxamide. 1-(5'-Phosphoribosyl)-5-amino-4-(N-succinocarboxamide)-imidazole <=> Fumarate + 1-(5'-Phosphoribosyl)-5-amino-4-imidazolecarboxamide (R04559, EC 4.3.2.2). Catalysed by adenylosuccinate lyase: purB (PYS65_30880).
10) 1-(5'-Phosphoribosyl)-5-amino-4-imidazolecarboxamide <=> 1-(5'-Phosphoribosyl)-5-formamido-4-imidazolecarboxamide. 10-Formyltetrahydrofolate + 1-(5'-Phosphoribosyl)-5-amino-4-imidazolecarboxamide <=> Tetrahydrofolate + 1-(5'-Phosphoribosyl)-5-formamido-4-imidazolecarboxamide (R04560, EC 2.1.2.3). Catalysed by phosphoribosylaminoimidazolecarboxamide formyltransferase / IMP cyclohydrolase: purH (PYS65_14285).
11) 1-(5'-Phosphoribosyl)-5-formamido-4-imidazolecarboxamide <=> IMP. IMP + H2O <=> 1-(5'-Phosphoribosyl)-5-formamido-4-imidazolecarboxamide (R01127, EC 3.5.4.10). Catalysed by phosphoribosylaminoimidazolecarboxamide formyltransferase / IMP cyclohydrolase: purH.

[Histidine biosynthesis, PRPP => histidine (module M00026, complete in this genome)]
1) 5-Phospho-alpha-D-ribose 1-diphosphate <=> 1-(5-Phospho-D-ribosyl)-ATP. 1-(5-Phospho-D-ribosyl)-ATP + Diphosphate <=> ATP + 5-Phospho-alpha-D-ribose 1-diphosphate (R01071, EC 2.4.2.17). Catalysed by ATP phosphoribosyltransferase: hisG (PYS65_30165).
2) 1-(5-Phospho-D-ribosyl)-ATP <=> Phosphoribosyl-AMP. Reaction R04035.
3) Phosphoribosyl-AMP <=> 5-(5-Phospho-D-ribosylaminoformimino)-1-(5-phosphoribosyl)-imidazole-4-carboxamide. Phosphoribosyl-AMP + H2O <=> 5-(5-Phospho-D-ribosylaminoformimino)-1-(5-phosphoribosyl)-imidazole-4-carboxamide (R04037, EC 3.5.4.19). Catalysed by phosphoribosyl-AMP cyclohydrolase: hisI (PYS65_27225).
4) 5-(5-Phospho-D-ribosylaminoformimino)-1-(5-phosphoribosyl)-imidazole-4-carboxamide <=> N-(5'-Phospho-D-1'-ribulosylformimino)-5-amino-1-(5''-phospho-D-ribosyl)-4-imidazolecarboxamide (R04640, EC 5.3.1.16). Catalysed by phosphoribosyl isomerase A: priA (PYS65_27200).
5) N-(5'-Phospho-D-1'-ribulosylformimino)-5-amino-1-(5''-phospho-D-ribosyl)-4-imidazolecarboxamide <=> D-erythro-1-(Imidazol-4-yl)glycerol 3-phosphate. N-(5'-Phospho-D-1'-ribulosylformimino)-5-amino-1-(5''-phospho-D-ribosyl)-4-imidazolecarboxamide + L-Glutamine <=> D-erythro-1-(Imidazol-4-yl)glycerol 3-phosphate + 1-(5'-Phosphoribosyl)-5-amino-4-imidazolecarboxamide + L-Glutamate (R04558, EC 4.3.2.10). Catalysed by imidazole glycerol-phosphate synthase subunit HisF: hisF (PYS65_27210); imidazole glycerol-phosphate synthase subunit HisH: hisH (PYS65_27195).
6) D-erythro-1-(Imidazol-4-yl)glycerol 3-phosphate <=> 3-(Imidazol-4-yl)-2-oxopropyl phosphate. D-erythro-1-(Imidazol-4-yl)glycerol 3-phosphate <=> 3-(Imidazol-4-yl)-2-oxopropyl phosphate + H2O (R03457, EC 4.2.1.19). Catalysed by imidazoleglycerol-phosphate dehydratase: hisB (PYS65_27185).
7) 3-(Imidazol-4-yl)-2-oxopropyl phosphate <=> L-Histidinol phosphate. Reaction R03243.
8) L-Histidinol phosphate <=> L-Histidinol. L-Histidinol phosphate + H2O <=> L-Histidinol + Orthophosphate (R03013, EC 3.1.3.15). Catalysed by histidinol-phosphatase: hisN (PYS65_12025).
9) L-Histidinol <=> L-Histidinal. L-Histidinol + NAD+ <=> L-Histidinal + NADH + H+ (R03012, EC 1.1.1.23). Catalysed by histidinol dehydrogenase: hisD (PYS65_27175).
10) L-Histidinal <=> L-Histidine. L-Histidinal + H2O + NAD+ <=> L-Histidine + NADH + H+ (R01163, EC 1.1.1.23). Catalysed by histidinol dehydrogenase: hisD.

[Gluconeogenesis, oxaloacetate => fructose-6P (module M00003, complete in this genome)]
1) Oxaloacetate <=> Phosphoenolpyruvate. GTP + Oxaloacetate <=> GDP + Phosphoenolpyruvate + CO2 (R00431, EC 4.1.1.32). Catalysed by phosphoenolpyruvate carboxykinase (GTP): PYS65_13570. Alternatively: ITP + Oxaloacetate <=> IDP + Phosphoenolpyruvate + CO2 (R00726, EC 4.1.1.32). Catalysed by phosphoenolpyruvate carboxykinase (GTP): PYS65_13570.
2) Phosphoenolpyruvate <=> 2-Phospho-D-glycerate. 2-Phospho-D-glycerate <=> Phosphoenolpyruvate + H2O (R00658, EC 4.2.1.11). Catalysed by enolase 1/2/3: eno (PYS65_08520), eno (PYS65_21485).
3) 2-Phospho-D-glycerate <=> 3-Phospho-D-glycerate (R01518, EC 5.4.2.12). Catalysed by 2,3-bisphosphoglycerate-independent phosphoglycerate mutase: gpmI (PYS65_02450).
4) 3-Phospho-D-glycerate <=> 3-Phospho-D-glyceroyl phosphate. ATP + 3-Phospho-D-glycerate <=> ADP + 3-Phospho-D-glyceroyl phosphate (R01512, EC 2.7.2.3). Catalysed by phosphoglycerate kinase: PYS65_27710.
5) 3-Phospho-D-glyceroyl phosphate <=> D-Glyceraldehyde 3-phosphate. Reaction R01061 or R01063.
6) D-Glyceraldehyde 3-phosphate <=> Glycerone phosphate (R01015, EC 5.3.1.1). Catalysed by triosephosphate isomerase (TIM): tpiA (PYS65_27715).
7) Glycerone phosphate + D-Glyceraldehyde 3-phosphate <=> D-Fructose 1,6-bisphosphate. Reaction R01068.
8) D-Fructose 1,6-bisphosphate <=> D-Fructose 6-phosphate. D-Fructose 1,6-bisphosphate + H2O <=> D-Fructose 6-phosphate + Orthophosphate (R00762, EC 3.1.3.11). Catalysed by fructose-1,6-bisphosphatase II: glpX (PYS65_13150).

[Glycolysis (Embden-Meyerhof pathway), glucose => pyruvate (module M00001, complete in this genome)]
1) alpha-D-Glucose <=> alpha-D-Glucose 6-phosphate. ATP + alpha-D-Glucose <=> ADP + alpha-D-Glucose 6-phosphate (R01786, EC 2.7.1.2). Catalysed by glucokinase: PYS65_06695.
2) alpha-D-Glucose 6-phosphate <=> D-Fructose 6-phosphate (R13199, EC 5.3.1.9). Catalysed by glucose-6-phosphate isomerase: pgi (PYS65_27730).
3) D-Fructose 6-phosphate <=> D-Fructose 1,6-bisphosphate. Reaction R00756 or R05805.
4) D-Fructose 1,6-bisphosphate <=> Glycerone phosphate + D-Glyceraldehyde 3-phosphate. Reaction R01068.
5) Glycerone phosphate <=> D-Glyceraldehyde 3-phosphate. Reaction R01015 (tpiA), as in step 6 of module M00003.
6) D-Glyceraldehyde 3-phosphate <=> 3-Phospho-D-glyceroyl phosphate. Reaction R01061 or R01063.
7) 3-Phospho-D-glyceroyl phosphate <=> 3-Phospho-D-glycerate. Reaction R01512 (PYS65_27710), as in step 4 of module M00003.
8) 3-Phospho-D-glycerate <=> 2-Phospho-D-glycerate. Reaction R01518 (gpmI), as in step 3 of module M00003.
9) 2-Phospho-D-glycerate <=> Phosphoenolpyruvate. Reaction R00658 (eno), as in step 2 of module M00003.
10) Phosphoenolpyruvate <=> Pyruvate. ATP + Pyruvate <=> ADP + Phosphoenolpyruvate (R00200, EC 2.7.1.40). Catalysed by pyruvate kinase: pyk (PYS65_11185), pyk (PYS65_27350).

[C5 isoprenoid biosynthesis, non-mevalonate pathway (module M00096, complete in this genome)]
1) D-Glyceraldehyde 3-phosphate + Pyruvate <=> 1-Deoxy-D-xylulose 5-phosphate. Pyruvate + D-Glyceraldehyde 3-phosphate <=> 1-Deoxy-D-xylulose 5-phosphate + CO2 (R05636, EC 2.2.1.7). Catalysed by 1-deoxy-D-xylulose-5-phosphate synthase: dxs (PYS65_08155).
2) 1-Deoxy-D-xylulose 5-phosphate <=> 2-C-Methyl-D-erythritol 4-phosphate. 2-C-Methyl-D-erythritol 4-phosphate + NADP+ <=> 1-Deoxy-D-xylulose 5-phosphate + NADPH + H+ (R05688, EC 1.1.1.267). Catalysed by 1-deoxy-D-xylulose-5-phosphate reductoisomerase: dxr (PYS65_10125).
3) 2-C-Methyl-D-erythritol 4-phosphate <=> 4-(Cytidine 5'-diphospho)-2-C-methyl-D-erythritol. 2-C-Methyl-D-erythritol 4-phosphate + CTP <=> 4-(Cytidine 5'-diphospho)-2-C-methyl-D-erythritol + Diphosphate (R05633, EC 2.7.7.60). Catalysed by 2-C-methyl-D-erythritol 4-phosphate cytidylyltransferase: ispD (PYS65_19830).
4) 4-(Cytidine 5'-diphospho)-2-C-methyl-D-erythritol <=> 2-Phospho-4-(cytidine 5'-diphospho)-2-C-methyl-D-erythritol. Reaction R05634.
5) 2-Phospho-4-(cytidine 5'-diphospho)-2-C-methyl-D-erythritol <=> 2-C-Methyl-D-erythritol 2,4-cyclodiphosphate. 2-Phospho-4-(cytidine 5'-diphospho)-2-C-methyl-D-erythritol <=> 2-C-Methyl-D-erythritol 2,4-cyclodiphosphate + CMP (R05637, EC 4.6.1.12). Catalysed by 2-C-methyl-D-erythritol 2,4-cyclodiphosphate synthase: ispF (PYS65_19835).
6) 2-C-Methyl-D-erythritol 2,4-cyclodiphosphate <=> 1-Hydroxy-2-methyl-2-butenyl 4-diphosphate. 2-C-Methyl-D-erythritol 2,4-cyclodiphosphate + 2 Reduced ferredoxin <=> 1-Hydroxy-2-methyl-2-butenyl 4-diphosphate + H2O + 2 Oxidized ferredoxin (R08689, EC 1.17.7.1). Catalysed by (E)-4-hydroxy-3-methylbut-2-enyl-diphosphate synthase: ispG (PYS65_03825), ispG (PYS65_10115). Alternatively: 1-Hydroxy-2-methyl-2-butenyl 4-diphosphate + H2O + Oxidized flavodoxin <=> 2-C-Methyl-D-erythritol 2,4-cyclodiphosphate + Reduced flavodoxin (R10859, EC 1.17.7.3). Catalysed by (E)-4-hydroxy-3-methylbut-2-enyl-diphosphate synthase: ispG.
7) 1-Hydroxy-2-methyl-2-butenyl 4-diphosphate <=> Isopentenyl diphosphate. Reaction R05884.
8) Isopentenyl diphosphate <=> Dimethylallyl diphosphate (R01123, EC 5.3.3.2). Catalysed by isopentenyl-diphosphate Delta-isomerase: idi (PYS65_03905).

[Citrate cycle, first carbon oxidation, oxaloacetate => 2-oxoglutarate (module M00010, complete in this genome)]
1) Oxaloacetate + Acetyl-CoA <=> Citrate. Reaction R00351.
2) Citrate <=> Isocitrate. Citrate <=> cis-Aconitate + H2O (R01325, EC 4.2.1.3). Catalysed by aconitate hydratase A / 2-methylisocitrate dehydratase: acnA (PYS65_08200). Then: Isocitrate <=> cis-Aconitate + H2O (R01900, EC 4.2.1.3). Catalysed by aconitate hydratase A / 2-methylisocitrate dehydratase: acnA. Alternatively: Citrate <=> Isocitrate (R01324, EC 4.2.1.3). Catalysed by aconitate hydratase A / 2-methylisocitrate dehydratase: acnA.
3) Isocitrate <=> 2-Oxoglutarate. Isocitrate + NADP+ <=> Oxalosuccinate + NADPH + H+ (R01899, EC 1.1.1.42). Catalysed by isocitrate dehydrogenase: PYS65_03490. Then: Oxalosuccinate <=> 2-Oxoglutarate + CO2 (R00268, EC 1.1.1.42). Catalysed by isocitrate dehydrogenase: PYS65_03490. Alternatively: Isocitrate + NADP+ <=> 2-Oxoglutarate + CO2 + NADPH + H+ (R00267, EC 1.1.1.42). Catalysed by isocitrate dehydrogenase: PYS65_03490.

[Lysine biosynthesis, succinyl-DAP pathway, aspartate => lysine (module M00016, complete in this genome)]
1) L-Aspartate <=> 4-Phospho-L-aspartate. Reaction R00480.
2) 4-Phospho-L-aspartate <=> L-Aspartate 4-semialdehyde. Reaction R02291.
3) L-Aspartate 4-semialdehyde <=> (2S,4S)-4-Hydroxy-2,3,4,5-tetrahydrodipicolinate. Reaction R10147.
4) (2S,4S)-4-Hydroxy-2,3,4,5-tetrahydrodipicolinate <=> 2,3,4,5-Tetrahydrodipicolinate. 2,3,4,5-Tetrahydrodipicolinate + NAD+ + H2O <=> (2S,4S)-4-Hydroxy-2,3,4,5-tetrahydrodipicolinate + NADH + H+ (R04198, EC 1.17.1.8). Catalysed by 4-hydroxy-tetrahydrodipicolinate reductase: dapB (PYS65_09875). Alternatively: 2,3,4,5-Tetrahydrodipicolinate + NADP+ + H2O <=> (2S,4S)-4-Hydroxy-2,3,4,5-tetrahydrodipicolinate + NADPH + H+ (R04199, EC 1.17.1.8). Catalysed by 4-hydroxy-tetrahydrodipicolinate reductase: dapB.
5) 2,3,4,5-Tetrahydrodipicolinate <=> N-Succinyl-2-L-amino-6-oxoheptanedioate. Succinyl-CoA + 2,3,4,5-Tetrahydrodipicolinate + H2O <=> CoA + N-Succinyl-2-L-amino-6-oxoheptanedioate (R04365, EC 2.3.1.117). Catalysed by 2,3,4,5-tetrahydropyridine-2,6-dicarboxylate N-succinyltransferase: dapD (PYS65_27880).
6) N-Succinyl-2-L-amino-6-oxoheptanedioate <=> N-Succinyl-LL-2,6-diaminoheptanedioate. N-Succinyl-LL-2,6-diaminoheptanedioate + 2-Oxoglutarate <=> N-Succinyl-2-L-amino-6-oxoheptanedioate + L-Glutamate (R04475, EC 2.6.1.17). Catalysed by N-succinyldiaminopimelate aminotransferase: PYS65_16990.
7) N-Succinyl-LL-2,6-diaminoheptanedioate <=> LL-2,6-Diaminoheptanedioate. N-Succinyl-LL-2,6-diaminoheptanedioate + H2O <=> Succinate + LL-2,6-Diaminoheptanedioate (R02734, EC 3.5.1.18). Catalysed by succinyl-diaminopimelate desuccinylase: dapE (PYS65_12380).
8) LL-2,6-Diaminoheptanedioate <=> meso-2,6-Diaminoheptanedioate (R02735, EC 5.1.1.7). Catalysed by diaminopimelate epimerase: dapF (PYS65_09635).
9) meso-2,6-Diaminoheptanedioate <=> L-Lysine. Reaction R00451.

[Guanine ribonucleotide biosynthesis, IMP => GDP,GTP (module M00050, complete in this genome)]
1) IMP <=> Xanthosine 5'-phosphate. IMP + NAD+ + H2O <=> Xanthosine 5'-phosphate + NADH + H+ (R01130, EC 1.1.1.205). Catalysed by IMP dehydrogenase: PYS65_14495.
2) Xanthosine 5'-phosphate <=> GMP. ATP + Xanthosine 5'-phosphate + Ammonia <=> AMP + Diphosphate + GMP (R01230, EC 6.3.5.2). Catalysed by GMP synthase (glutamine-hydrolysing): guaA (PYS65_14425). Alternatively: ATP + Xanthosine 5'-phosphate + L-Glutamine + H2O <=> AMP + Diphosphate + GMP + L-Glutamate (R01231, EC 6.3.5.2). Catalysed by GMP synthase (glutamine-hydrolysing): guaA.
3) GMP <=> GDP. ATP + GMP <=> ADP + GDP (R00332, EC 2.7.4.8). Catalysed by guanylate kinase: gmk (PYS65_30030).
4) GDP <=> GTP. ATP + GDP <=> ADP + GTP (R00330, EC 2.7.4.6). Catalysed by nucleoside-diphosphate kinase: ndk (PYS65_24220).

[Pyrimidine ribonucleotide biosynthesis, UMP => UDP/UTP,CDP/CTP (module M00052, complete in this genome)]
1) UMP <=> UDP. ATP + UMP <=> ADP + UDP (R00158, EC 2.7.4.22). Catalysed by uridylate kinase: pyrH (PYS65_10390).
2) UDP <=> UTP. ATP + UDP <=> ADP + UTP (R00156, EC 2.7.4.6). Catalysed by nucleoside-diphosphate kinase: ndk.
3) UTP <=> CTP. ATP + UTP + Ammonia <=> ADP + Orthophosphate + CTP (R00571, EC 6.3.4.2). Catalysed by CTP synthase: PYS65_28600. Alternatively: ATP + UTP + L-Glutamine + H2O <=> ADP + Orthophosphate + CTP + L-Glutamate (R00573, EC 6.3.4.2). Catalysed by CTP synthase: PYS65_28600.
4) CTP <=> CDP. ATP + CDP <=> ADP + CTP (R00570, EC 2.7.4.6). Catalysed by nucleoside-diphosphate kinase: ndk.

[Pyrimidine deoxyribonucleotide biosynthesis, UDP => dTTP (module M00938, complete in this genome)]
1) UDP <=> dUDP. Reaction R02018.
2) dUDP <=> dUTP. ATP + dUDP <=> ADP + dUTP (R02331, EC 2.7.4.6). Catalysed by nucleoside-diphosphate kinase: ndk.
3) dUTP <=> dUMP. dUTP + H2O <=> dUMP + Diphosphate (R02100, EC 3.6.1.23). Catalysed by dUTP diphosphatase: dut (PYS65_09290).
4) dUMP <=> dTMP. 5,10-Methylenetetrahydrofolate + dUMP + NADPH + H+ <=> Tetrahydrofolate + dTMP + NADP+ (R06613, EC 2.1.1.148). Catalysed by thymidylate synthase (FAD): thyX (PYS65_09855).
5) dTMP <=> dTDP. ATP + dTMP <=> ADP + dTDP (R02094, EC 2.7.4.9). Catalysed by dTMP kinase: tmk (PYS65_16250).
6) dTDP <=> dTTP. ATP + dTDP <=> ADP + dTTP (R02093, EC 2.7.4.6). Catalysed by nucleoside-diphosphate kinase: ndk.

[GABA (gamma-Aminobutyrate) shunt (module M00027, complete in this genome)]
1) L-Glutamate <=> 4-Aminobutanoate. L-Glutamate <=> 4-Aminobutanoate + CO2 (R00261, EC 4.1.1.15). Catalysed by glutamate decarboxylase: PYS65_16120.
2) 4-Aminobutanoate <=> Succinate semialdehyde. 4-Aminobutanoate + 2-Oxoglutarate <=> Succinate semialdehyde + L-Glutamate (R01648, EC 2.6.1.19). Catalysed by 4-aminobutyrate aminotransferase / (S)-3-amino-2-methylpropionate transaminase / 5-aminovalerate transaminase: gabT (PYS65_10210).
3) Succinate semialdehyde <=> Succinate. Succinate semialdehyde + NAD+ + H2O <=> Succinate + NADH + H+ (R00713, EC 1.2.1.16). Catalysed by succinate-semialdehyde dehydrogenase / glutarate-semialdehyde dehydrogenase: PYS65_31155. Alternatively: Succinate semialdehyde + NADP+ + H2O <=> Succinate + NADPH + H+ (R00714, EC 1.2.1.16, 1.2.1.79). Catalysed by succinate-semialdehyde dehydrogenase / glutarate-semialdehyde dehydrogenase: PYS65_31155.

[Ornithine biosynthesis, glutamate => ornithine (module M00028, complete in this genome)]
1) L-Glutamate <=> N-Acetyl-L-glutamate. Acetyl-CoA + L-Glutamate <=> CoA + N-Acetyl-L-glutamate (R00259, EC 2.3.1.1). Catalysed by glutamate N-acetyltransferase / amino-acid N-acetyltransferase: argJ (PYS65_29510).
2) N-Acetyl-L-glutamate <=> N-Acetyl-L-glutamate 5-phosphate. ATP + N-Acetyl-L-glutamate <=> ADP + N-Acetyl-L-glutamate 5-phosphate (R02649, EC 2.7.2.8). Catalysed by acetylglutamate kinase: argB (PYS65_29515).
3) N-Acetyl-L-glutamate 5-phosphate <=> N-Acetyl-L-glutamate 5-semialdehyde. N-Acetyl-L-glutamate 5-semialdehyde + Orthophosphate + NADP+ <=> N-Acetyl-L-glutamate 5-phosphate + NADPH + H+ (R03443, EC 1.2.1.38). Catalysed by N-acetyl-gamma-glutamyl-phosphate reductase: argC (PYS65_29505).
4) N-Acetyl-L-glutamate 5-semialdehyde <=> N-Acetylornithine. Reaction R02283.
5) N-Acetylornithine <=> L-Ornithine. N-Acetylornithine + L-Glutamate <=> L-Ornithine + N-Acetyl-L-glutamate (R02282, EC 2.3.1.35). Catalysed by glutamate N-acetyltransferase / amino-acid N-acetyltransferase: argJ.

[Citrate cycle, second carbon oxidation, 2-oxoglutarate => oxaloacetate (module M00011, complete in this genome)]
1) 2-Oxoglutarate + Enzyme N6-(lipoyl)lysine => [Dihydrolipoyllysine-residue succinyltransferase] S-succinyldihydrolipoyllysine. 2-Oxoglutarate + Thiamin diphosphate <=> 3-Carboxy-1-hydroxypropyl-ThPP + CO2 (R00621, EC 1.2.4.2). Catalysed by multifunctional 2-oxoglutarate metabolism enzyme: PYS65_11775. Then: 3-Carboxy-1-hydroxypropyl-ThPP + Enzyme N6-(lipoyl)lysine <=> [Dihydrolipoyllysine-residue succinyltransferase] S-succinyldihydrolipoyllysine + Thiamin diphosphate (R03316, EC 1.2.4.2). Catalysed by multifunctional 2-oxoglutarate metabolism enzyme: PYS65_11775. Alternatively: 2-Oxoglutarate + Enzyme N6-(lipoyl)lysine <=> [Dihydrolipoyllysine-residue succinyltransferase] S-succinyldihydrolipoyllysine + CO2 (R01700, EC 1.2.4.2). Catalysed by multifunctional 2-oxoglutarate metabolism enzyme: PYS65_11775.
2) [Dihydrolipoyllysine-residue succinyltransferase] S-succinyldihydrolipoyllysine => Succinyl-CoA + Enzyme N6-(dihydrolipoyl)lysine. Succinyl-CoA + Enzyme N6-(dihydrolipoyl)lysine <=> CoA + [Dihydrolipoyllysine-residue succinyltransferase] S-succinyldihydrolipoyllysine (R02570, EC 2.3.1.61). Catalysed by multifunctional 2-oxoglutarate metabolism enzyme: PYS65_11775.
3) Enzyme N6-(dihydrolipoyl)lysine <=> Enzyme N6-(lipoyl)lysine. Enzyme N6-(dihydrolipoyl)lysine + NAD+ <=> Enzyme N6-(lipoyl)lysine + NADH + H+ (R07618, EC 1.8.1.4). Catalysed by dihydrolipoyl dehydrogenase: lpdA (PYS65_26540).
- Alternative to steps 1-2: 2-Oxoglutarate <=> Succinyl-CoA. 2 Reduced ferredoxin + Succinyl-CoA + CO2 + 2 H+ <=> 2 Oxidized ferredoxin + 2-Oxoglutarate + CoA (R01197, EC 1.2.7.11, 1.2.7.3). Catalysed by 2-oxoglutarate/2-oxoacid ferredoxin oxidoreductase subunit beta: PYS65_15190.
4) Succinyl-CoA <=> Succinate. ATP + Succinate + CoA <=> ADP + Orthophosphate + Succinyl-CoA (R00405, EC 6.2.1.5). Catalysed by succinyl-CoA synthetase alpha subunit: sucD (PYS65_04945), sucD (PYS65_14310); succinyl-CoA synthetase beta subunit: sucC (PYS65_04950), sucC (PYS65_14315).
5) Succinate <=> Fumarate. Quinone + Succinate <=> Hydroquinone + Fumarate (R02164, EC 1.3.5.1). Catalysed by succinate dehydrogenase flavoprotein subunit: PYS65_02665; succinate dehydrogenase iron-sulfur subunit: PYS65_02660.
6) Fumarate <=> (S)-Malate. Reaction R01082.
7) (S)-Malate <=> Oxaloacetate. Reaction R00342 or R00361.

[Glycine cleavage system (module M00621, complete in this genome)]
1) Glycine + Lipoylprotein <=> [Protein]-S8-aminomethyldihydrolipoyllysine + CO2 (R03425, EC 1.4.4.2). Catalysed by glycine cleavage system P protein (glycine dehydrogenase): gcvP (PYS65_30445).
2) [Protein]-S8-aminomethyldihydrolipoyllysine + Tetrahydrofolate <=> Dihydrolipoylprotein + 5,10-Methylenetetrahydrofolate + Ammonia (R04125, EC 2.1.2.10). Catalysed by glycine cleavage system T protein (aminomethyltransferase): gcvT (PYS65_11025).
3) Dihydrolipoylprotein <=> Lipoylprotein. Dihydrolipoylprotein + NAD+ <=> Lipoylprotein + NADH + H+ (R03815, EC 1.8.1.4). Catalysed by dihydrolipoyl dehydrogenase: lpdA.
4) From the substrate of step 2: Glycine + Tetrahydrofolate <=> Ammonia + 5,10-Methylenetetrahydrofolate. Glycine + Tetrahydrofolate + NAD+ <=> 5,10-Methylenetetrahydrofolate + Ammonia + CO2 + NADH + H+ (R01221, EC 1.4.1.27). Catalysed by glycine cleavage system P protein (glycine dehydrogenase): gcvP; dihydrolipoyl dehydrogenase: lpdA; glycine cleavage system T protein (aminomethyltransferase): gcvT; glycine cleavage system H protein: gcvH (PYS65_11030).

[Galactose degradation, Leloir pathway, galactose => alpha-D-glucose-1P (module M00632, complete in this genome)]
1) D-Galactose <=> alpha-D-Galactose (R10619, EC 5.1.3.3). Catalysed by aldose 1-epimerase: PYS65_16970, PYS65_25220.
2) alpha-D-Galactose <=> alpha-D-Galactose 1-phosphate. ATP + alpha-D-Galactose <=> ADP + alpha-D-Galactose 1-phosphate (R01092, EC 2.7.1.6). Catalysed by galactokinase: galK (PYS65_21295).
3) alpha-D-Galactose 1-phosphate + UDP-glucose <=> UDP-alpha-D-galactose + D-Glucose 1-phosphate. UDP-glucose + alpha-D-Galactose 1-phosphate <=> D-Glucose 1-phosphate + UDP-alpha-D-galactose (R00955, EC 2.7.7.12). Catalysed by UDPglucose--hexose-1-phosphate uridylyltransferase: galT (PYS65_21285).
4) UDP-alpha-D-galactose <=> UDP-glucose. UDP-glucose <=> UDP-alpha-D-galactose (R00291, EC 5.1.3.2). Catalysed by UDP-glucose 4-epimerase: galE (PYS65_21290).

[Lipoic acid biosynthesis, plants and bacteria, octanoyl-ACP => dihydrolipoyl-E2/H (module M00881, complete in this genome)]
1) Octanoyl-[acp] <=> [Lipoyl-carrier protein E2]-N6-octanoyl-L-lysine. Octanoyl-[acp] + Lipoyl-carrier protein E2 <=> [Lipoyl-carrier protein E2]-N6-octanoyl-L-lysine + Acyl-carrier protein (R12427, EC 2.3.1.181). Catalysed by lipoyl(octanoyl) transferase: lipB (PYS65_26465).
2) [Lipoyl-carrier protein E2]-N6-octanoyl-L-lysine <=> Enzyme N6-(dihydrolipoyl)lysine. [Lipoyl-carrier protein E2]-N6-octanoyl-L-lysine + [Fe-S] cluster scaffold protein carrying a [4Fe-4S]2+ cluster + 2 S-Adenosyl-L-methionine + 2 Reduced [2Fe-2S] ferredoxin + 8 H+ <=> Enzyme N6-(dihydrolipoyl)lysine + [Fe-S] cluster scaffold protein + 2 Hydrogen sulfide + 4 Fe2+ + 2 L-Methionine + 2 5'-Deoxyadenosine + 2 Oxidized [2Fe-2S] ferredoxin (R12423, EC 2.8.1.8). Catalysed by lipoyl synthase: lipA (PYS65_26460).
3) From the substrate of step 1: Octanoyl-[acp] <=> [Glycine cleavage system H]-N6-octanoyl-L-lysine. Octanoyl-[acp] + Glycine cleavage system H <=> [Glycine cleavage system H]-N6-octanoyl-L-lysine + Acyl-carrier protein (R12428, EC 2.3.1.181). Catalysed by lipoyl(octanoyl) transferase: lipB.
4) [Glycine cleavage system H]-N6-octanoyl-L-lysine <=> Dihydrolipoylprotein. [Glycine cleavage system H]-N6-octanoyl-L-lysine + [Fe-S] cluster scaffold protein carrying a [4Fe-4S]2+ cluster + 2 S-Adenosyl-L-methionine + 2 Reduced [2Fe-2S] ferredoxin + 8 H+ <=> Dihydrolipoylprotein + [Fe-S] cluster scaffold protein + 2 Hydrogen sulfide + 4 Fe2+ + 2 L-Methionine + 2 5'-Deoxyadenosine + 2 Oxidized [2Fe-2S] ferredoxin (R12424, EC 2.8.1.8). Catalysed by lipoyl synthase: lipA.

[UDP-GlcNAc biosynthesis, prokaryotes, Fru-6P => UDP-GlcNAc (module M00909, complete in this genome)]
1) D-Fructose 6-phosphate <=> D-Glucosamine 6-phosphate. L-Glutamine + D-Fructose 6-phosphate <=> L-Glutamate + D-Glucosamine 6-phosphate (R00768, EC 2.6.1.16). Catalysed by glutamine---fructose-6-phosphate transaminase (isomerizing): glmS (PYS65_14640), glmS (PYS65_23195).
2) D-Glucosamine 6-phosphate <=> alpha-D-Glucosamine 1-phosphate. alpha-D-Glucosamine 1-phosphate <=> D-Glucosamine 6-phosphate (R02060, EC 5.4.2.10). Catalysed by phosphoglucosamine mutase: glmM (PYS65_14655).
3) alpha-D-Glucosamine 1-phosphate <=> N-Acetyl-alpha-D-glucosamine 1-phosphate. Acetyl-CoA + alpha-D-Glucosamine 1-phosphate <=> CoA + N-Acetyl-alpha-D-glucosamine 1-phosphate (R05332, EC 2.3.1.157). Catalysed by bifunctional UDP-N-acetylglucosamine pyrophosphorylase / glucosamine-1-phosphate N-acetyltransferase: glmU (PYS65_21365).
4) N-Acetyl-alpha-D-glucosamine 1-phosphate <=> UDP-N-acetyl-alpha-D-glucosamine. UTP + N-Acetyl-alpha-D-glucosamine 1-phosphate <=> Diphosphate + UDP-N-acetyl-alpha-D-glucosamine (R00416, EC 2.7.7.23). Catalysed by bifunctional UDP-N-acetylglucosamine pyrophosphorylase / glucosamine-1-phosphate N-acetyltransferase: glmU.

[Serine biosynthesis, glycerate-3P => serine (module M00020, complete in this genome)]
1) 3-Phospho-D-glycerate <=> 3-Phosphonooxypyruvate. 3-Phospho-D-glycerate + NAD+ <=> 3-Phosphonooxypyruvate + NADH + H+ (R01513, EC 1.1.1.95). Catalysed by D-3-phosphoglycerate dehydrogenase / 2-oxoglutarate reductase: serA (PYS65_10825).
2) 3-Phosphonooxypyruvate <=> O-Phospho-L-serine. O-Phospho-L-serine + 2-Oxoglutarate <=> 3-Phosphonooxypyruvate + L-Glutamate (R04173, EC 2.6.1.52). Catalysed by phosphoserine aminotransferase: serC (PYS65_20280).
3) O-Phospho-L-serine <=> L-Serine. O-Phospho-L-serine + H2O <=> L-Serine + Orthophosphate (R00582, EC 3.1.3.3). Catalysed by phosphoserine phosphatase: serB (PYS65_28425).

[Ectoine biosynthesis, aspartate => ectoine (module M00033, complete in this genome)]
1) L-Aspartate <=> 4-Phospho-L-aspartate. Reaction R00480.
2) 4-Phospho-L-aspartate <=> L-Aspartate 4-semialdehyde. Reaction R02291.
